Cardiolipin Biosynthesis CL(13:0/13:0/a-15:0/i-24:0) (SMP0225290)

Organism: Homo sapiens
Category: Metabolite Pathway / Metabolic

Description
Cardiolipin (CL) is an important component of the inner mitochondrial membrane where it constitutes about 20% of the total lipid composition. It is essential for the optimal function of numerous enzymes that are involved in mitochondrial energy metabolism (Wikipedia). Cardiolipin biosynthesis occurs mainly in the mitochondria, but there also exists an alternative synthesis route for CDP-diacylglycerol that takes place in the endoplasmic reticulum. This second route may supplement this pathway. All membrane-localized enzymes are coloured dark green in the image. First, dihydroxyacetone phosphate (or glycerone phosphate) from glycolysis is used by the cytosolic enzyme glycerol-3-phosphate dehydrogenase [NAD(+)] to synthesize sn-glycerol 3-phosphate. Second, the mitochondrial outer membrane enzyme glycerol-3-phosphate acyltransferase esterifies an acyl-group to the sn-1 position of sn-glycerol 3-phosphate to form 1-acyl-sn-glycerol 3-phosphate (lysophosphatidic acid or LPA). Third, the enzyme 1-acyl-sn-glycerol-3-phosphate acyltransferase converts LPA into phosphatidic acid (PA or 1,2-diacyl-sn-glycerol 3-phosphate) by esterifying an acyl-group to the sn-2 position of the glycerol backbone. PA is then transferred to the inner mitochondrial membrane to continue cardiolipin synthesis. Fourth, magnesium-dependent phosphatidate cytidylyltransferase catalyzes the conversion of PA into CDP-diacylglycerol. Fifth, CDP-diacylglycerol--glycerol-3-phosphate 3-phosphatidyltransferase synthesizes phosphatidylglycerophosphate (PGP). Sixth, phosphatidylglycerophosphatase and protein-tyrosine phosphatase dephosphorylates PGP to form phosphatidylglycerol (PG). Last, cardiolipin synthase catalyzes the synthesis of cardiolipin by transferring a phosphatidyl group from a second CDP-diacylglycerol to PG. It requires a divalent metal cation cofactor.

Reactions among these elements
1. Dihydroxyacetone phosphate + NADH => Glycerol 3-phosphate + NAD; enzyme: Glycerol-3-phosphate dehydrogenase [NAD(+)], cytoplasmic (GPD1)

Proteins
Glycerol-3-phosphate dehydrogenase [NAD(+)], cytoplasmic (GPD1, P21695); 1-Acyl-sn-glycerol-3-phosphate acyltransferase epsilon (AGPAT5, Q9NUQ2); Phosphatidate cytidylyltransferase 2 (CDS2, O95674); CDP-diacylglycerol--glycerol-3-phosphate 3-phosphatidyltransferase, mitochondrial (PGS1, Q32NB8); Phosphatidylglycerophosphatase and protein-tyrosine phosphatase 1 (PTPMT1, Q8WUK0); Cardiolipin synthase (CRLS1, Q9UJA2); Glycerol-3-phosphate acyltransferase

Genes in the diagram
GPAM

Metabolites
CDP-DG(a-15:0/i-24:0); Coenzyme A; Cytidine monophosphate; Cytidine triphosphate; Dihydroxyacetone phosphate; Glycerol 3-phosphate; Hydrogen Ion; NAD; NADH; PG(16:0/16:0); Phosphate; Pyrophosphate; Tridecanoyl-CoA; Water

References
PMID 16678169, PMID 21173190, PMID 22409430, PMID 18238778, PMID 24549054, PMID 7772607, PMID 14702039, PMID 17974005